One subsystem of AAA028E20Balanced (celawson87/reverseEcology), a genome-scale metabolic model of an organism or community that the file does not name: 4 reactions and 3 genes.

- CoA + H+ + 2-Isopropylmalate => Acetyl-CoA + H2O + 3-Methyl-2-oxobutanoate in the cytoplasm. 3-Carboxy-3-hydroxy-4-methylpentanoate 3-methyl-2-oxobutanoate-lyase (EC 2.3.3.13, 4.1.3.12), encoded by AAA028E20_AnnotatedGenome.CDS.1234.
- NAD + 3-Isopropylmalate <=> H+ + NADH + 2-isopropyl-3-oxosuccinate in the cytoplasm. 3-Isopropylmalate:NAD+ oxidoreductase (EC 1.1.1.85), encoded by AAA028E20_AnnotatedGenome.CDS.1214.
- 2-Isopropylmalate <=> H2O + 2-Isopropylmaleate in the cytoplasm. 2-Isopropylmalate hydro-lyase (EC 4.2.1.33), encoded by AAA028E20_AnnotatedGenome.CDS.1226.
- 3-Isopropylmalate <=> H2O + 2-Isopropylmaleate in the cytoplasm. 3-Isopropylmalate hydro-lyase (EC 4.2.1.33), encoded by unknown gene and AAA028E20_AnnotatedGenome.CDS.1226.

Genes: AAA028E20_AnnotatedGenome.CDS.1234, AAA028E20_AnnotatedGenome.CDS.1214, AAA028E20_AnnotatedGenome.CDS.1226

Subsystem: Branched-Chain Amino Acid Biosynthesis|Leucine Biosynthesis